One subsystem of Saccha (anicetdji/metabolic-modelling), a genome-scale metabolic model of Escherichia coli str. K-12 substr. MG1655: 366 reactions and 299 genes (part 2 of 3).
The model file names no subsystems; reactions are grouped by the subsystem or pathway that their identifiers have in BiGG, VMH, KEGG or MetaCyc, so a group may be only a fragment of its pathway.

reaction | equation | compartment | EC | gene rule | PMID
FMN transporter, periplasm | FMN [cytosol] → FMN [periplasm] | several | - | yeeO [b1985] | -
Fructoselysine transport via proton symport (periplasm) | Fructoselysine [periplasm] + H+ [periplasm] → Fructoselysine [cytosol] + H+ [cytosol] | several | - | frlA [b3370] | -
D-fructuronate transport via proton symport, reversible (periplasm) | D-Fructuronate [periplasm] + H+ [periplasm] ⇌ D-Fructuronate [cytosol] + H+ [cytosol] | several | - | gntP [b4321] | -
Fructose transport via PEP:Pyr PTS (f6p generating) (periplasm) | D-Fructose [periplasm] + Phosphoenolpyruvate [cytosol] → D-Fructose 6-phosphate [cytosol] + Pyruvate [cytosol] | several | - | manY [b1818] and manX [b1817] and ptsI [b2416] and manZ [b1819] and ptsH [b2415] | - Closed in the default model.
D-fructose transport via PEP:Pyr PTS (periplasm) | D-Fructose [periplasm] + Phosphoenolpyruvate [cytosol] → D-Fructose 1-phosphate [cytosol] + Pyruvate [cytosol] | several | - | ptsH [b2415] and fruA [b2167] and fruB [b2169] and ptsI [b2416] | - Closed in the default model.
L-fucose transport via proton symport (periplasm) | L-Fucose [periplasm] + H+ [periplasm] ⇌ L-Fucose [cytosol] + H+ [cytosol] | several | - | fucP [b2801] | -
Fumarate transport via proton symport (2 H) (periplasm) | Fumarate [periplasm] + 2 H+ [periplasm] → Fumarate [cytosol] + 2 H+ [cytosol] | several | - | dctA [b3528] | -
Fumarate transport via proton symport (3 H) (periplasm) | Fumarate [periplasm] + 3 H+ [periplasm] → Fumarate [cytosol] + 3 H+ [cytosol] | several | - | dcuA [b4138] or dcuB [b4123] or dcuC [b0621] | -
F- efflux transport | Fluoride [cytosol] → Fluoride [periplasm] | several | - | crcB [b0624] | -
Sn-glycerol-3-phosphocholine transport via ABC system (periplasm) | ATP [cytosol] + Sn-Glycero-3-phosphocholine [periplasm] + H2O [cytosol] → ADP [cytosol] + Sn-Glycero-3-phosphocholine [cytosol] + H+ [cytosol] + Phosphate [cytosol] | several | - | ugpC [b3450] and ugpE [b3451] and ugpB [b3453] and ugpA [b3452] | -
Sn-glycerol-3-phosphoethanolamine transport via ABC system (periplasm) | ATP [cytosol] + Sn-Glycero-3-phosphoethanolamine [periplasm] + H2O [cytosol] → ADP [cytosol] + Sn-Glycero-3-phosphoethanolamine [cytosol] + H+ [cytosol] + Phosphate [cytosol] | several | - | ugpC [b3450] and ugpE [b3451] and ugpB [b3453] and ugpA [b3452] | -
Sn-glycerol-3-phosphoglycerol transport via ABC system (periplasm) | ATP [cytosol] + Glycerophosphoglycerol [periplasm] + H2O [cytosol] → ADP [cytosol] + Glycerophosphoglycerol [cytosol] + H+ [cytosol] + Phosphate [cytosol] | several | - | ugpC [b3450] and ugpE [b3451] and ugpB [b3453] and ugpA [b3452] | -
Sn-glycerol-3-phosphoethanolamine transport via ABC system (periplasm) | ATP [cytosol] + Sn-Glycero-3-phospho-1-inositol [periplasm] + H2O [cytosol] → ADP [cytosol] + Sn-Glycero-3-phospho-1-inositol [cytosol] + H+ [cytosol] + Phosphate [cytosol] | several | - | ugpC [b3450] and ugpE [b3451] and ugpB [b3453] and ugpA [b3452] | -
Sn-glycerol-3-phosphoserine transport via ABC system (periplasm) | ATP [cytosol] + Glycerophosphoserine [periplasm] + H2O [cytosol] → ADP [cytosol] + Glycerophosphoserine [cytosol] + H+ [cytosol] + Phosphate [cytosol] | several | - | ugpC [b3450] and ugpE [b3451] and ugpB [b3453] and ugpA [b3452] | -
Glucose-6-phosphate transport via phosphate antiport (periplasm) | D-Glucose 6-phosphate [periplasm] + 2 Phosphate [cytosol] → D-Glucose 6-phosphate [cytosol] + 2 Phosphate [periplasm] | several | - | uhpT [b3666] | -
L-galactonate transport via proton symport (periplasm) | L-Galactonate [periplasm] + H+ [periplasm] → L-Galactonate [cytosol] + H+ [cytosol] | several | - | lgoT [b4356] | -
D-galactonate transport via proton symport (periplasm) | D-Galactonate [periplasm] + H+ [periplasm] → D-Galactonate [cytosol] + H+ [cytosol] | several | - | dgoT [b3691] | -
D-galactarte transport via proton symport, reversible (periplasm) | D-Galactarate [periplasm] + H+ [periplasm] ⇌ D-Galactarate [cytosol] + H+ [cytosol] | several | - | gudP [b2789] or garP [b3127] | -
Galactitol transport via PEP:Pyr PTS (periplasm) | Galactitol [periplasm] + Phosphoenolpyruvate [cytosol] → Galactitol 1-phosphate [cytosol] + Pyruvate [cytosol] | several | - | gatC [b2092] and ptsH [b2415] and gatA [b2094] and gatB [b2093] and ptsI [b2416] | - Closed in the default model.
D-galacturonate transport via proton symport, reversible (periplasm) | D-Galacturonate [periplasm] + H+ [periplasm] ⇌ D-Galacturonate [cytosol] + H+ [cytosol] | several | - | exuT [b3093] | -
D-galactose transport via ABC system (periplasm) | ATP [cytosol] + D-Galactose [periplasm] + H2O [cytosol] → ADP [cytosol] + D-Galactose [cytosol] + H+ [cytosol] + Phosphate [cytosol] | several | 3.6.3.17 | (mglC [b2148] and mglA [b2149] and mglB [b2150]) or (ytfQ [b4227] and ytfT [b4230] and ytfR [b4485] and yjfF [b4231]) | -
D-galactose transport in via proton symport (periplasm) | D-Galactose [periplasm] + H+ [periplasm] → D-Galactose [cytosol] + H+ [cytosol] | several | - | galP [b2943] | -
D-Glucosamine 6-phosphate transport via phosphate antiport (periplasm) | D-Glucosamine 6-phosphate [periplasm] + 2 Phosphate [cytosol] → D-Glucosamine 6-phosphate [cytosol] + 2 Phosphate [periplasm] | several | - | uhpT [b3666] | -
D-glucosamine transport via PEP:Pyr PTS (periplasm) | D-Glucosamine [periplasm] + Phosphoenolpyruvate [cytosol] → D-Glucosamine 6-phosphate [cytosol] + Pyruvate [cytosol] | several | - | ptsH [b2415] and ptsI [b2416] and manZ [b1819] and manX [b1817] and manY [b1818] | - Closed in the default model.
D-gluconate transport via proton symport, reversible (periplasm) | D-Gluconate [periplasm] + H+ [periplasm] ⇌ D-Gluconate [cytosol] + H+ [cytosol] | several | - | gntP [b4321] or gntU [b4476] or gntT [b3415] or idnT [b4265] | -
D-glucarate transport via proton symport, reversible (periplasm) | D-Glucarate [periplasm] + H+ [periplasm] ⇌ D-Glucarate [cytosol] + H+ [cytosol] | several | - | garP [b3127] or gudP [b2789] | -
D-glucuronate transport via proton symport, reversible (periplasm) | D-Glucuronate [periplasm] + H+ [periplasm] ⇌ D-Glucuronate [cytosol] + H+ [cytosol] | several | - | kdgT [b3909] or exuT [b3093] | -
D-glucose transport via ABC system (periplasm) | ATP [cytosol] + D-Glucose [periplasm] + H2O [cytosol] → ADP [cytosol] + D-Glucose [cytosol] + H+ [cytosol] + Phosphate [cytosol] | several | 3.6.3.17 | mglA [b2149] and mglC [b2148] and mglB [b2150] | -
D-glucose transport via PEP:Pyr PTS (periplasm) | D-Glucose [periplasm] + Phosphoenolpyruvate [cytosol] → D-Glucose 6-phosphate [cytosol] + Pyruvate [cytosol] | several | - | (malX [b1621] and ptsH [b2415] and crr [b2417] and ptsI [b2416]) or (ptsG [b1101] and ptsI [b2416] and ptsH [b2415] and crr [b2417]) or (manZ [b1819] and ptsH [b2415] and manY [b1818] and manX [b1817] and ptsI [b2416]) | - Closed in the default model.
D-glucose transport in via proton symport (periplasm) | D-Glucose [periplasm] + H+ [periplasm] → D-Glucose [cytosol] + H+ [cytosol] | several | - | galP [b2943] | -
L-glutamine transport via ABC system (periplasm) | ATP [cytosol] + L-Glutamine [periplasm] + H2O [cytosol] → ADP [cytosol] + L-Glutamine [cytosol] + H+ [cytosol] + Phosphate [cytosol] | several | 3.6.3.21 | glnH [b0811] and glnQ [b0809] and glnP [b0810] | -
L-glutamate transport via ABC system (periplasm) | ATP [cytosol] + L-Glutamate [periplasm] + H2O [cytosol] → ADP [cytosol] + L-Glutamate [cytosol] + H+ [cytosol] + Phosphate [cytosol] | several | 3.6.3.21 | gltK [b0653] and gltI [b0655] and gltJ [b0654] and gltL [b0652] | -
4-aminobutyrate/glutamate antiport (periplasm) | 4-Aminobutanoate [cytosol] + L-Glutamate [periplasm] ⇌ 4-Aminobutanoate [periplasm] + L-Glutamate [cytosol] | several | - | gadC [b1492] | -
4-aminobutyrate transport in via proton symport (periplasm) | 4-Aminobutanoate [periplasm] + H+ [periplasm] → 4-Aminobutanoate [cytosol] + H+ [cytosol] | several | - | gabP [b2663] | -
L-glutamate transport via proton symport, reversible (periplasm) | L-Glutamate [periplasm] + H+ [periplasm] ⇌ L-Glutamate [cytosol] + H+ [cytosol] | several | - | gltP [b4077] | -
Na+/glutamate symport (periplasm) | L-Glutamate [periplasm] + Sodium [periplasm] → L-Glutamate [cytosol] + Sodium [cytosol] | several | - | gltS [b3653] | -
Glyceraldehyde facilitated diffusion (periplasm) | D-Glyceraldehyde [periplasm] ⇌ D-Glyceraldehyde [cytosol] | several | - | glpF [b3927] | -
Sn-Glycerol 2-phosphate transport via ABC system (periplasm) | ATP [cytosol] + Glycerol 2-phosphate [periplasm] + H2O [cytosol] → ADP [cytosol] + Glycerol 2-phosphate [cytosol] + H+ [cytosol] + Phosphate [cytosol] | several | - | ugpC [b3450] and ugpB [b3453] and ugpE [b3451] and ugpA [b3452] | -
Sn-Glycerol 3-phosphate transport via ABC system (periplasm) | ATP [cytosol] + Glycerol 3-phosphate [periplasm] + H2O [cytosol] → ADP [cytosol] + Glycerol 3-phosphate [cytosol] + H+ [cytosol] + Phosphate [cytosol] | several | 3.6.3.20 | ugpA [b3452] and ugpE [b3451] and ugpB [b3453] and ugpC [b3450] | -
Glycerol-3-phosphate : phosphate antiporter (periplasm) | Glycerol 3-phosphate [periplasm] + Phosphate [cytosol] → Glycerol 3-phosphate [cytosol] + Phosphate [periplasm] | several | - | glpT [b2240] | -
D-glycerate transport via proton symport, reversible (periplasm) | (R)-Glycerate [periplasm] + H+ [periplasm] ⇌ (R)-Glycerate [cytosol] + H+ [cytosol] | several | - | garP [b3127] or gudP [b2789] | -
Glycolate transport via proton symport, reversible (periplasm) | Glycolate [periplasm] + H+ [periplasm] ⇌ Glycolate [cytosol] + H+ [cytosol] | several | - | lldP [b3603] or glcA [b2975] | -
Glycolate transport via sodium symport (periplasm) | Glycolate [periplasm] + Sodium [periplasm] → Glycolate [cytosol] + Sodium [cytosol] | several | - | actP [b4067] | -
Glycerol transport via channel (periplasm) | Glycerol [cytosol] ⇌ Glycerol [periplasm] | several | - | glpF [b3927] (can also be spontaneous) | -
Guanine transport in via proton symport (periplasm) | Guanine [periplasm] + H+ [periplasm] → Guanine [cytosol] + H+ [cytosol] | several | - | xanP [b3654] | -
Guanine transport via diffusion (periplasm) | Guanine [periplasm] ⇌ Guanine [cytosol] | several | - | ghxQ [b4464] or ghxP [b4064] | -
H2O transport via diffusion (periplasm) | H2O [periplasm] ⇌ H2O [cytosol] | several | - | aqpZ [b0875] (can also be spontaneous) | -
H2s transport (periplasm) | Hydrogen sulfide [cytosol] → Hydrogen sulfide [periplasm] | several | - | none (spontaneous) | -
Hydrogen transport diffusion (periplasm) | Hydrogen [periplasm] ⇌ Hydrogen [cytosol] | several | - | none (spontaneous) | -
3-hydroxycinnamic acid transport via proton symport, reversible (periplasm) | 3-hydroxycinnamic acid [periplasm] + H+ [periplasm] ⇌ 3-hydroxycinnamic acid [cytosol] + H+ [cytosol] | several | - | mhpT [b0353] | -
Hexanoate transport via proton symport, reversible (periplasm) | H+ [periplasm] + Hexanoate (n-C6:0) [periplasm] ⇌ H+ [cytosol] + Hexanoate (n-C6:0) [cytosol] | several | - | atoE [b2223] | -
L-histidine transport via ABC system (periplasm) | ATP [cytosol] + H2O [cytosol] + L-Histidine [periplasm] → ADP [cytosol] + H+ [cytosol] + L-Histidine [cytosol] + Phosphate [cytosol] | several | 3.6.3.21 | hisM [b2307] and hisP [b2306] and hisQ [b2308] and hisJ [b2309] | -
L-histidine reversible transport via proton symport (periplasm) | H+ [periplasm] + L-Histidine [periplasm] ⇌ H+ [cytosol] + L-Histidine [cytosol] | several | - | aroP [b0112] | -
L-homoserineserine efflux via proton symport | H+ [periplasm] + L-Homoserine [cytosol] → H+ [cytosol] + L-Homoserine [periplasm] | several | - | rhtA [b0813] or rhtB [b3824] | -
3-(3-hydroxyphenyl)propionate transport via proton symport, reversible (periplasm) | 3-(3-hydroxy-phenyl)propionate [periplasm] + H+ [periplasm] ⇌ 3-(3-hydroxy-phenyl)propionate [cytosol] + H+ [cytosol] | several | - | mhpT [b0353] | -
Hypoxanthine transport (periplasm) | Hypoxanthine [periplasm] ⇌ Hypoxanthine [cytosol] | several | - | ghxP [b4064] or ghxQ [b4464] | -
L-idonate transport via proton symport, reversible (periplasm) | H+ [periplasm] + L-Idonate [periplasm] ⇌ H+ [cytosol] + L-Idonate [cytosol] | several | 3.6.3 | idnT [b4265] | -
Na+/myo-inositol symporter (periplasm) | Myo-Inositol [periplasm] + Sodium [periplasm] → Myo-Inositol [cytosol] + Sodium [cytosol] | several | - | yidK [b3679] | -
Isethionate transport via ABC system (periplasm) | ATP [cytosol] + H2O [cytosol] + Isethionic acid [periplasm] → ADP [cytosol] + H+ [cytosol] + Isethionic acid [cytosol] + Phosphate [cytosol] | several | - | (tauA [b0365] and tauB [b0366] and tauC [b0367]) or (ssuB [b0933] and ssuC [b0934] and ssuA [b0936]) | -
KDO(2)-lipid IV A transport via ABC system (periplasm) | ATP [cytosol] + H2O [cytosol] + KDO(2)-lipid IV(A) [cytosol] → ADP [cytosol] + H+ [cytosol] + KDO(2)-lipid IV(A) [periplasm] + Phosphate [cytosol] | several | - | msbA [b0914] | -
L-alanyl-D-glutamate transport in via proton symport (periplasm) | L-alanine-D-glutamate [periplasm] + H+ [periplasm] → L-alanine-D-glutamate [cytosol] + H+ [cytosol] | several | - | dtpD [b0709] or dtpA [b1634] or dtpB [b3496] or dtpC [b4130] | -
L-alanyl-L-glutamate transport in via proton symport (periplasm) | L-alanine-L-glutamate [periplasm] + H+ [periplasm] → L-alanine-L-glutamate [cytosol] + H+ [cytosol] | several | - | dtpA [b1634] or dtpB [b3496] or dtpC [b4130] or dtpD [b0709] | -
Lipoate transport via proton symport (periplasm) | H+ [periplasm] + Lipoate [periplasm] → H+ [cytosol] + Lipoate [cytosol] | several | - | - | -
L-Lyxose transport via proton symport (periplasm) | H+ [periplasm] + L-Lyxose [periplasm] → H+ [cytosol] + L-Lyxose [cytosol] | several | - | rhaT [b3907] | -
L-lactate reversible transport via proton symport (periplasm) | H+ [periplasm] + L-Lactate [periplasm] ⇌ H+ [cytosol] + L-Lactate [cytosol] | several | - | lldP [b3603] or glcA [b2975] | -
D-Malate transport via proton symport (2 H) (periplasm) | 2 H+ [periplasm] + D-Malate [periplasm] → 2 H+ [cytosol] + D-Malate [cytosol] | several | - | dctA [b3528] | -
Maltohexaose transport via ABC system (periplasm) | ATP [cytosol] + H2O [cytosol] + Maltohexaose [periplasm] → ADP [cytosol] + H+ [cytosol] + Maltohexaose [cytosol] + Phosphate [cytosol] | several | - | malE [b4034] and malG [b4032] and malF [b4033] and malK [b4035] | -
Maltopentaose transport via ABC system (periplasm) | ATP [cytosol] + H2O [cytosol] + Maltopentaose [periplasm] → ADP [cytosol] + H+ [cytosol] + Maltopentaose [cytosol] + Phosphate [cytosol] | several | - | malK [b4035] and malG [b4032] and malF [b4033] and malE [b4034] | -
Maltotriose transport via ABC system (periplasm) | ATP [cytosol] + H2O [cytosol] + Maltotriose [periplasm] → ADP [cytosol] + H+ [cytosol] + Maltotriose [cytosol] + Phosphate [cytosol] | several | 3.6.3 | malE [b4034] and malK [b4035] and malF [b4033] and malG [b4032] | -
Maltotetraose transport via ABC system (periplasm) | ATP [cytosol] + H2O [cytosol] + Maltotetraose [periplasm] → ADP [cytosol] + H+ [cytosol] + Maltotetraose [cytosol] + Phosphate [cytosol] | several | 3.6.3 | malF [b4033] and malG [b4032] and malE [b4034] and malK [b4035] | -
Maltose transport via ABC system (periplasm) | ATP [cytosol] + H2O [cytosol] + Maltose [periplasm] → ADP [cytosol] + H+ [cytosol] + Maltose [cytosol] + Phosphate [cytosol] | several | 3.6.3.19 | malF [b4033] and malK [b4035] and malG [b4032] and malE [b4034] | -
Maltose transport via PEP:Pyr PTS (periplasm) | Maltose [periplasm] + Phosphoenolpyruvate [cytosol] → Maltose 6'-phosphate [cytosol] + Pyruvate [cytosol] | several | - | malX [b1621] and crr [b2417] and ptsH [b2415] and ptsI [b2416] | - Closed in the default model.
Mannose-6-phosphate transport via phosphate antiport (periplasm) | D-Mannose 6-phosphate [periplasm] + 2 Phosphate [cytosol] → D-Mannose 6-phosphate [cytosol] + 2 Phosphate [periplasm] | several | - | uhpT [b3666] | -
2-O-alpha-mannosyl-D-glycerate transport via PEP:Pyr PTS (periplasm) | 2(alpha-D-Mannosyl)-D-glycerate [periplasm] + Phosphoenolpyruvate [cytosol] → 2(alpha-D-Mannosyl-6-phosphate)-D-glycerate [cytosol] + Pyruvate [cytosol] | several | - | ptsH [b2415] and mngA [b0731] and ptsI [b2416] | - Closed in the default model.
D-mannose transport via PEP:Pyr PTS (periplasm) | D-Mannose [periplasm] + Phosphoenolpyruvate [cytosol] → D-Mannose 6-phosphate [cytosol] + Pyruvate [cytosol] | several | - | manZ [b1819] and manY [b1818] and manX [b1817] and ptsI [b2416] and ptsH [b2415] | - Closed in the default model.
Methanol reversible transport via diffusion (periplasm) | Methanol [periplasm] ⇌ Methanol [cytosol] | several | - | none (spontaneous) | -
Methylpshophonic acid abc transporter | ATP [cytosol] + H2O [cytosol] + Methylphosphonic acid [periplasm] → ADP [cytosol] + H+ [cytosol] + Methylphosphonic acid [cytosol] + Phosphate [cytosol] | several | - | phnE1 [b4104] and phnD [b4105] and phnC [b4106] | -
D-methionine transport via ABC system (periplasm) | ATP [cytosol] + H2O [cytosol] + D-Methionine [periplasm] → ADP [cytosol] + H+ [cytosol] + D-Methionine [cytosol] + Phosphate [cytosol] | several | - | metI [b0198] and metN [b0199] and metQ [b0197] | -
1-O-methyl-Beta-D-glucuronate transport via proton symport (periplasm) | H+ [periplasm] + 1-O-methyl-Beta-D-glucuronate [periplasm] → H+ [cytosol] + 1-O-methyl-Beta-D-glucuronate [cytosol] | several | - | uidB [b1616] | -
L-methionine S-oxide transport via ABC system (periplasm) | ATP [cytosol] + H2O [cytosol] + L-Methionine Sulfoxide [periplasm] → ADP [cytosol] + H+ [cytosol] + L-Methionine Sulfoxide [cytosol] + Phosphate [cytosol] | several | - | - | -
L-methionine R-oxide transport via ABC system (periplasm) | ATP [cytosol] + H2O [cytosol] + L-methionine-R-sulfoxide [periplasm] → ADP [cytosol] + H+ [cytosol] + L-methionine-R-sulfoxide [cytosol] + Phosphate [cytosol] | several | - | - | -
S-methylmethionine permease (periplasm) | H+ [periplasm] + S-Methyl-L-methionine [periplasm] → H+ [cytosol] + S-Methyl-L-methionine [cytosol] | several | - | mmuP [b0260] | -
Mannitol transport via PEP:Pyr PTS (periplasm) | D-Mannitol [periplasm] + Phosphoenolpyruvate [cytosol] → D-Mannitol 1-phosphate [cytosol] + Pyruvate [cytosol] | several | - | (ptsH [b2415] and mtlA [b3599] and ptsI [b2416]) or (ptsH [b2415] and cmtB [b2934] and cmtA [b2933] and ptsI [b2416]) or (ptsH [b2415] and srlB [b2704] and srlA [b2702] and srlE [b2703] and ptsI [b2416]) | - Closed in the default model.
Methanesulfonate transport via ABC system (periplasm) | ATP [cytosol] + H2O [cytosol] + Methanesulfonate [periplasm] → ADP [cytosol] + H+ [cytosol] + Methanesulfonate [cytosol] + Phosphate [cytosol] | several | - | ssuB [b0933] and ssuA [b0936] and ssuC [b0934] | -
Nicotinic acid uptake (periplasm) | Nicotinate [periplasm] → Nicotinate [cytosol] | several | - | - | -
NMN permease (periplasm) | NMN [periplasm] → NMN [cytosol] | several | - | pnuC [b0751] | -
NMN transport via NMN glycohydrolase (periplasm) | H2O [cytosol] + NMN [periplasm] → H+ [cytosol] + Nicotinamide [cytosol] + Alpha-D-Ribose 5-phosphate [cytosol] | several | 3.2.2.14 | - | -
Orotate transport via proton symport (2 H) (periplasm) | 2 H+ [periplasm] + Orotate [periplasm] → 2 H+ [cytosol] + Orotate [cytosol] | several | - | dctA [b3528] | -
Phosphatidate transport via ABC system (n-C12:0, periplasm) | ATP [cytosol] + H2O [cytosol] + 1,2-didodecanoyl-sn-glycerol 3-phosphate [cytosol] → ADP [cytosol] + H+ [cytosol] + 1,2-didodecanoyl-sn-glycerol 3-phosphate [periplasm] + Phosphate [cytosol] | several | - | msbA [b0914] | -
Phosphatidate transport via ABC system (n-C14:0, periplasm) | ATP [cytosol] + H2O [cytosol] + 1,2-ditetradecanoyl-sn-glycerol 3-phosphate [cytosol] → ADP [cytosol] + H+ [cytosol] + 1,2-ditetradecanoyl-sn-glycerol 3-phosphate [periplasm] + Phosphate [cytosol] | several | - | msbA [b0914] | -
Phosphatidate transport via ABC system (n-C14:1, periplasm) | ATP [cytosol] + H2O [cytosol] + 1,2-ditetradec-7-enoyl-sn-glycerol 3-phosphate [cytosol] → ADP [cytosol] + H+ [cytosol] + 1,2-ditetradec-7-enoyl-sn-glycerol 3-phosphate [periplasm] + Phosphate [cytosol] | several | - | msbA [b0914] | -
Phosphatidate transport via ABC system (n-C16:0, periplasm) | ATP [cytosol] + H2O [cytosol] + 1,2-dihexadecanoyl-sn-glycerol 3-phosphate [cytosol] → ADP [cytosol] + H+ [cytosol] + 1,2-dihexadecanoyl-sn-glycerol 3-phosphate [periplasm] + Phosphate [cytosol] | several | - | msbA [b0914] | -
Phosphatidate transport via ABC system (n-C16:1, periplasm) | ATP [cytosol] + H2O [cytosol] + 1,2-dihexadec-9-enoyl-sn-glycerol 3-phosphate [cytosol] → ADP [cytosol] + H+ [cytosol] + 1,2-dihexadec-9-enoyl-sn-glycerol 3-phosphate [periplasm] + Phosphate [cytosol] | several | - | msbA [b0914] | -
Phosphatidate transport via ABC system (n-C18:0, periplasm) | ATP [cytosol] + H2O [cytosol] + 1,2-dioctadecanoyl-sn-glycerol 3-phosphate [cytosol] → ADP [cytosol] + H+ [cytosol] + 1,2-dioctadecanoyl-sn-glycerol 3-phosphate [periplasm] + Phosphate [cytosol] | several | - | msbA [b0914] | -
Phosphatidate transport via ABC system (n-C18:1, periplasm) | ATP [cytosol] + H2O [cytosol] + 1,2-dioctadec-11-enoyl-sn-glycerol 3-phosphate [cytosol] → ADP [cytosol] + H+ [cytosol] + 1,2-dioctadec-11-enoyl-sn-glycerol 3-phosphate [periplasm] + Phosphate [cytosol] | several | - | msbA [b0914] | -
Phenylacetaldehyde reversible transport via proton symport (periplasm) | H+ [periplasm] + Phenylacetaldehyde [periplasm] ⇌ H+ [cytosol] + Phenylacetaldehyde [cytosol] | several | - | - | -
Phosphatidylethanolamine transport via ABC system (n-C12:0, periplasm) | ATP [cytosol] + H2O [cytosol] + Phosphatidylethanolamine (didodecanoyl, n-C12:0) [cytosol] → ADP [cytosol] + H+ [cytosol] + Phosphatidylethanolamine (didodecanoyl, n-C12:0) [periplasm] + Phosphate [cytosol] | several | - | msbA [b0914] | -
Phosphatidylethanolamine transport via ABC system (n-C14:0, periplasm) | ATP [cytosol] + H2O [cytosol] + Phosphatidylethanolamine (ditetradecanoyl, n-C14:0) [cytosol] → ADP [cytosol] + H+ [cytosol] + Phosphatidylethanolamine (ditetradecanoyl, n-C14:0) [periplasm] + Phosphate [cytosol] | several | - | msbA [b0914] | -
Phosphatidylethanolamine transport via ABC system (n-C14:1, periplasm) | ATP [cytosol] + H2O [cytosol] + Phosphatidylethanolamine (ditetradec-7-enoyl, n-C14:1) [cytosol] → ADP [cytosol] + H+ [cytosol] + Phosphatidylethanolamine (ditetradec-7-enoyl, n-C14:1) [periplasm] + Phosphate [cytosol] | several | - | msbA [b0914] | -
Phosphatidylethanolamine transport via ABC system (n-C16:0, periplasm) | ATP [cytosol] + H2O [cytosol] + Phosphatidylethanolamine (dihexadecanoyl, n-C16:0) [cytosol] → ADP [cytosol] + H+ [cytosol] + Phosphatidylethanolamine (dihexadecanoyl, n-C16:0) [periplasm] + Phosphate [cytosol] | several | - | msbA [b0914] | -
Phosphatidylethanolamine transport via ABC system (n-C16:1, periplasm) | ATP [cytosol] + H2O [cytosol] + Phosphatidylethanolamine (dihexadec-9enoyl, n-C16:1) [cytosol] → ADP [cytosol] + H+ [cytosol] + Phosphatidylethanolamine (dihexadec-9enoyl, n-C16:1) [periplasm] + Phosphate [cytosol] | several | - | msbA [b0914] | -
Phosphatidylethanolamine transport via ABC system (n-C18:0, periplasm) | ATP [cytosol] + H2O [cytosol] + Phosphatidylethanolamine (dioctadecanoyl, n-C18:0) [cytosol] → ADP [cytosol] + H+ [cytosol] + Phosphatidylethanolamine (dioctadecanoyl, n-C18:0) [periplasm] + Phosphate [cytosol] | several | - | msbA [b0914] | -
Phosphatidylethanolamine transport via ABC system (n-C18:1, periplasm) | ATP [cytosol] + H2O [cytosol] + Phosphatidylethanolamine (dioctadec-11-enoyl, n-C18:1) [cytosol] → ADP [cytosol] + H+ [cytosol] + Phosphatidylethanolamine (dioctadec-11-enoyl, n-C18:1) [periplasm] + Phosphate [cytosol] | several | - | msbA [b0914] | -
Phosphatidylglycerol transport via ABC system (n-C12:0, periplasm) | ATP [cytosol] + H2O [cytosol] + Phosphatidylglycerol (didodecanoyl, n-C12:0) [cytosol] → ADP [cytosol] + H+ [cytosol] + Phosphatidylglycerol (didodecanoyl, n-C12:0) [periplasm] + Phosphate [cytosol] | several | - | msbA [b0914] | -
Phosphatidylglycerol transport via ABC system (n-C14:0, periplasm) | ATP [cytosol] + H2O [cytosol] + Phosphatidylglycerol (ditetradecanoyl, n-C14:0) [cytosol] → ADP [cytosol] + H+ [cytosol] + Phosphatidylglycerol (ditetradecanoyl, n-C14:0) [periplasm] + Phosphate [cytosol] | several | - | msbA [b0914] | -
Phosphatidylglycerol transport via ABC system (n-C14:1, periplasm) | ATP [cytosol] + H2O [cytosol] + Phosphatidylglycerol (ditetradec-7-enoyl, n-C14:1) [cytosol] → ADP [cytosol] + H+ [cytosol] + Phosphatidylglycerol (ditetradec-7-enoyl, n-C14:1) [periplasm] + Phosphate [cytosol] | several | - | msbA [b0914] | -
Phosphatidylglycerol transport via ABC system (n-C16:0, periplasm) | ATP [cytosol] + H2O [cytosol] + Phosphatidylglycerol (dihexadecanoyl, n-C16:0) [cytosol] → ADP [cytosol] + H+ [cytosol] + Phosphatidylglycerol (dihexadecanoyl, n-C16:0) [periplasm] + Phosphate [cytosol] | several | - | msbA [b0914] | -
Phosphatidylglycerol transport via ABC system (n-C16:1, periplasm) | ATP [cytosol] + H2O [cytosol] + Phosphatidylglycerol (dihexadec-9-enoyl, n-C16:1) [cytosol] → ADP [cytosol] + H+ [cytosol] + Phosphatidylglycerol (dihexadec-9-enoyl, n-C16:1) [periplasm] + Phosphate [cytosol] | several | - | msbA [b0914] | -
Phosphatidylglycerol transport via ABC system (n-C18:0, periplasm) | ATP [cytosol] + H2O [cytosol] + Phosphatidylglycerol (dioctadecanoyl, n-C18:0) [cytosol] → ADP [cytosol] + H+ [cytosol] + Phosphatidylglycerol (dioctadecanoyl, n-C18:0) [periplasm] + Phosphate [cytosol] | several | - | msbA [b0914] | -
Phosphatidylglycerol transport via ABC system (n-C18:1, periplasm) | ATP [cytosol] + H2O [cytosol] + Phosphatidylglycerol (dioctadec-11-enoyl, n-C18:1) [cytosol] → ADP [cytosol] + H+ [cytosol] + Phosphatidylglycerol (dioctadec-11-enoyl, n-C18:1) [periplasm] + Phosphate [cytosol] | several | - | msbA [b0914] | -
Phosphatidylglycerophosphate transport via ABC system (n-C12:0, periplasm) | ATP [cytosol] + H2O [cytosol] + Phosphatidylglycerophosphate (didodecanoyl, n-C12:0) [cytosol] → ADP [cytosol] + H+ [cytosol] + Phosphatidylglycerophosphate (didodecanoyl, n-C12:0) [periplasm] + Phosphate [cytosol] | several | - | msbA [b0914] | -
Phosphatidylglycerophosphate transport via ABC system (n-C14:0, periplasm) | ATP [cytosol] + H2O [cytosol] + Phosphatidylglycerophosphate (ditetradecanoyl, n-C14:0) [cytosol] → ADP [cytosol] + H+ [cytosol] + Phosphatidylglycerophosphate (ditetradecanoyl, n-C14:0) [periplasm] + Phosphate [cytosol] | several | - | msbA [b0914] | -

Subsystem: Transport, Inner Membrane